Amino sugar and nucleotide sugar metabolism in an organism or community that the file does not name
Subsystem of Prokaryote_Universal (emmamglass/reconstructor), a genome-scale metabolic model of an organism or community that the file does not name. It holds 136 reactions.
The model file names no subsystems; reactions are grouped by the subsystem or pathway that their identifiers have in BiGG, VMH, KEGG or MetaCyc, so a group may be only a fragment of its pathway.

1. Chitobiose N-Acetylglucosaminohydrolase (rxn00016_c), EC 3.2.1.52
   H2O + Chitobiose <-> 2 N-Acetyl-D-glucosamine  (cytosol)

2. N-Acetyl-D-glucosamine amidohydrolase (rxn00891_c), EC 3.5.1.33
   H2O + N-Acetyl-D-glucosamine <-> Acetate + GLUM  (cytosol)

3. N-Acetyl-D-glucosamine-6-phosphate amidohydrolase (rxn01484_c), EC 3.5.1.25
   H2O + N-Acetyl-D-glucosamine 6-phosphate <-> Acetate + D-Glucosamine phosphate  (cytosol)

4. N-Acetyl-D-glucosamine amidohydrolase (rxn15154_c), EC 3.5.1.33
   H2O + N-Acetyl-beta-D-glucosamine <-> Acetate + beta-D-Glucosamine  (cytosol)

5. Acetyl-CoA:D-glucosamine N-acetyltransferase (rxn15158_c), EC 2.3.1.3
   Acetyl-CoA + beta-D-Glucosamine -> CoA + H+ + N-Acetyl-beta-D-glucosamine  (cytosol)

6. chitobiose N-acetylglucosaminohydrolase (rxn15005_c), EC 3.2.1.52
   H2O + Chitobiose <-> 2 N-Acetyl-beta-D-glucosamine  (cytosol)

7. Atp:N-Acetyl-D-Glucosamine 6-Phosphotransferase (rxn15155_c), EC 2.7.1.59
   ATP + N-Acetyl-beta-D-glucosamine <-> ADP + H+ + N-Acetyl-D-glucosamine 6-phosphate  (cytosol)

8. ATP:N-acetyl-D-glucosamine 6-phosphotransferase (rxn00892_c), EC 2.7.1.59
   ATP + N-Acetyl-D-glucosamine <-> ADP + H+ + N-Acetyl-D-glucosamine 6-phosphate  (cytosol)

9. N-Acetyl-D-glucosamine 1-phosphate 1,6-phosphomutase (rxn01505_c), EC 5.4.2.3
   N-Acetyl-D-glucosamine 6-phosphate <-> N-Acetyl-D-glucosamine1-phosphate  (cytosol)

10. UTP:N-acetyl-alpha-D-glucosamine-1-phosphate uridylyltransferase (rxn00293_c), EC 2.7.7.23
   UTP + N-Acetyl-D-glucosamine1-phosphate <-> PPi + UDP-N-acetylglucosamine  (cytosol)

11. UDP-N-acetyl-D-glucosamine 2-epimerase (rxn00292_c), EC 3.2.1.183, 5.1.3.14
   H2O + UDP-N-acetylglucosamine <-> UDP + N-Acetyl-D-mannosamine  (cytosol)

12. N-Acetyl-D-Glucosamine 2-Epimerase (rxn00897_c), EC 2.7.1.59, 5.1.3.8
   N-Acetyl-D-glucosamine <-> N-Acetyl-D-mannosamine  (cytosol)

13. Phosphoenolpyruvate:N-Acetyl-D-Mannosamine C-(1-Carboxyvinyl)Transferase (Phosphate-Hydrolysing, 2-Carboxy-2-Oxoethyl-Forming) (rxn01316_c), EC 2.5.1.56, 4.1.3.19
   H2O + Phosphoenolpyruvate + N-Acetyl-D-mannosamine -> Phosphate + Neu5Ac  (cytosol)

14. Ctp:N-Acetylneuraminate Cytidylyltransferase (rxn00827_c), EC 2.7.7.43
   CTP + Neu5Ac -> PPi + H+ + CMP-N-acetylneuraminate  (cytosol)

15. N-Acetylneuraminate Pyruvate-Lyase (N-Acetyl-D-Mannosamine-Forming) (rxn01322_c), EC 2.7.1.59, 4.1.3.3, 4.2.1.66
   Neu5Ac <-> Pyruvate + N-Acetyl-D-mannosamine  (cytosol)

16. N-Acetylneuraminate pyruvate-lyase (N-acetyl-D-mannosamine-forming) (rxn15266_c), EC 4.1.3.3
   5-acetamido-3,5-dideoxy-D-glycero-alpha-D-galacto-non-2-ulopyranosonate <-> Pyruvate + N-Acetyl-D-mannosamine  (cytosol)

17. N-Acetylneuraminate pyruvate-lyase (N-acetyl-D-mannosamine-forming) (rxn15267_c), EC 4.1.3.3
   5-acetamido-3,5-dideoxy-D-glycero-beta-D-galacto-non-2-ulopyranosonate <-> Pyruvate + N-Acetyl-D-mannosamine  (cytosol)

18. ATP:N-acyl-D-mannosamine 6-phosphotransferase (rxn01951_c), EC 2.7.1.60
   ATP + N-Acetyl-D-mannosamine <-> ADP + H+ + N-Acetylmannosamine 6-phosphate  (cytosol)

19. N-Acetyl-D-glucosamine 6-phosphate 2-epimerase (rxn01506_c), EC 5.1.3.9
   N-Acetyl-D-glucosamine 6-phosphate <-> N-Acetylmannosamine 6-phosphate  (cytosol)

20. Phosphoenolpyruvate:N-Acetyl-D-Mannosamine-6-Phosphate C-(1-Carboxyvinyl)Transferase (Phosphate-Hydrolysing, 2-Carboxy-2-Oxoethyl-Forming) (rxn03064_c), EC 2.5.1.56, 2.5.1.57
   H2O + Phosphoenolpyruvate + N-Acetylmannosamine 6-phosphate -> Phosphate + N-Acetylneuraminate 9-phosphate  (cytosol)

21. N-Acetylneuraminate 9-phosphate phosphohydrolase (rxn01317_c), EC 3.1.3.29
   H2O + N-Acetylneuraminate 9-phosphate -> Phosphate + Neu5Ac  (cytosol)

22. N-Acetylneuraminate 9-phosphate phosphohydrolase (rxn15256_c), EC 3.1.3.29
   H2O + N-Acetylneuraminate 9-phosphate -> Phosphate + 5-acetamido-3,5-dideoxy-D-glycero-alpha-D-galacto-non-2-ulopyranosonate  (cytosol)

23. CTP:N-acetylneuraminate cytidylyltransferase (rxn15145_c), EC 2.7.7.43
   CTP + 5-acetamido-3,5-dideoxy-D-glycero-alpha-D-galacto-non-2-ulopyranosonate -> PPi + H+ + CMP-N-acetylneuraminate  (cytosol)

24. N-Acetylneuraminate 9-phosphate phosphohydrolase (rxn15257_c), EC 3.1.3.29
   H2O + N-Acetylneuraminate 9-phosphate -> Phosphate + 5-acetamido-3,5-dideoxy-D-glycero-beta-D-galacto-non-2-ulopyranosonate  (cytosol)

25. CTP:N-acetylneuraminate cytidylyltransferase (rxn15146_c), EC 2.7.7.43
   CTP + 5-acetamido-3,5-dideoxy-D-glycero-beta-D-galacto-non-2-ulopyranosonate -> PPi + H+ + CMP-N-acetylneuraminate  (cytosol)

26. N-Acetyl-D-Mannosamine N-Acetylmannosaminohydrolase (rxn01953_c), EC 3.2.1.-, 5.1.3.14
   UDP + N-Acetyl-D-mannosamine <-> H2O + UDP-N-acetyl-D-mannosamine  (cytosol)

27. UDP-N-acetyl-D-glucosamine 2-epimerase (rxn00297_c), EC 5.1.3.14
   UDP-N-acetylglucosamine <-> UDP-N-acetyl-D-mannosamine  (cytosol)

28. UDP-N-acetyl-D-mannosamine:NAD+ 1-oxidoreductase (rxn02377_c), EC 1.1.1.-, 1.1.1.336
   H2O + 2 NAD + UDP-N-acetyl-D-mannosamine <-> 2 NADH + 3 H+ + UDP-N-acetyl-D-mannosaminouronate  (cytosol)

29. N-acetyl-D-glucosamine 2-epimerase (rxn15161_c), EC 5.1.3.8
   N-Acetyl-beta-D-glucosamine <-> N-Acetyl-D-mannosamine  (cytosol)

30. phosphoenolpyruvate:N-acetyl-D-mannosamine C-(1-carboxyvinyl)transferase (phosphate-hydrolysing, 2-carboxy-2-oxoethyl-forming) (rxn15254_c), EC 2.5.1.56
   H2O + Phosphoenolpyruvate + N-Acetyl-D-mannosamine -> Phosphate + 5-acetamido-3,5-dideoxy-D-glycero-alpha-D-galacto-non-2-ulopyranosonate  (cytosol)

31. phosphoenolpyruvate:N-acetyl-D-mannosamine C-(1-carboxyvinyl)transferase (phosphate-hydrolysing, 2-carboxy-2-oxoethyl-forming) (rxn15255_c), EC 2.5.1.56
   H2O + Phosphoenolpyruvate + N-Acetyl-D-mannosamine -> Phosphate + 5-acetamido-3,5-dideoxy-D-glycero-beta-D-galacto-non-2-ulopyranosonate  (cytosol)

32. UDP-N-acetyl-D-glucosamine 4-epimerase (rxn00295_c), EC 5.1.3.2, 5.1.3.7
   UDP-N-acetylglucosamine <-> UDP-N-acetyl-D-galactosamine  (cytosol)

33. rxn04703 (rxn04703_c), EC 1.1.1.-
   H2O + 2 NAD + UDP-N-acetyl-D-galactosamine <-> 2 NADH + 3 H+ + UDP-N-acetyl-D-galactosaminuronic acid  (cytosol)

34. UDP-N-acetyl-D-glucosaminuronate 4-epimerase (rxn14342_c), EC 5.1.3.-
   UDP-N-acetyl-D-glucosaminouronate <-> UDP-N-acetyl-D-galactosaminuronic acid  (cytosol)

35. UDP-N-acetyl-D-glucosamine:NAD+ 6-oxidoreductase (rxn00298_c), EC 1.1.1.136
   H2O + 2 NAD + UDP-N-acetylglucosamine <-> 2 NADH + 3 H+ + UDP-N-acetyl-D-glucosaminouronate  (cytosol)

36. Udp-N-Acetyl-2-Amino-2-Deoxy-Alpha-D-Glucuronate:Nad+ 3-Oxidoreductase (rxn40032_c), EC 1.1.1.335
   NAD + UDP-N-acetyl-D-glucosaminouronate <-> NADH + H+ + UDP-2-acetamido-2-deoxy-alpha-D-ribo-hex-3-uluronate  (cytosol)

37. UDP-2-acetamido-3-amino-2,3-dideoxy-alpha-D-glucuronate:2-oxoglutarate aminotransferase (rxn40033_c), EC 2.6.1.98
   L-Glutamate + UDP-2-acetamido-2-deoxy-alpha-D-ribo-hex-3-uluronate <-> 2-Oxoglutarate + (2S,3S,4R,5R,6R)-5-(acetylamino)-4-ammonio-6-({[({[(2R,3S,4R,5R)-5-(2,4-dioxo-3,4-dihydropyrimidin-1(2H)-yl)-3,4-dihydroxytetrahydrofuran-2-yl]methoxy}phosphinato)oxy]phosphinato}oxy)-3-hydroxytetrahydro-2H-pyran-2-carboxylate  (cytosol)

38. Udp-2-Acetamido-4-Amino-2,4,6-Trideoxyglucose:2-Oxoglutarate Aminotransferase (rxn03122_c), EC 2.6.1.34, 2.6.1.91
   2-Oxoglutarate + UDP-2-acetamido-4-amino-2,4,6-trideoxyglucose <-> L-Glutamate + UDP-2-acetamido-4-dehydro-2,6-dideoxyglucose  (cytosol)

39. rxn07474 (rxn07474_c), EC 2.6.1.87, 2.6.1.92
   L-Glutamate + UDP-L-Ara4O <-> 2-Oxoglutarate + UDP-L-Ara4N  (cytosol)

40. Udp-4-Amino-4,6-Dideoxy-N-Acetyl-Beta-L-Altrosamine:2-Oxoglutarate Aminotransferase (rxn16666_c), EC 2.6.1.92
   2-Oxoglutarate + UDP-2-acetamido-4-amino-2,4,6-trideoxy-beta-L-altrose <-> L-Glutamate + UDP-2-acetamido-2,6-dideoxy-beta-L-arabino-4-hexulose  (cytosol)

41. GDP-4-amino-4,6-dideoxy-alpha-D-mannose:2-oxoglutarate aminotransferase (rxn40254_c), EC 2.6.1.102
   2-Oxoglutarate + 4-amino-4,6-dideoxy-D-mannose <-> L-Glutamate + GDP-4-dehydro-D-rhamnose  (cytosol)

42. rxn07475 (rxn07475_c), EC 2.1.2.13
   10-Formyltetrahydrofolate + UDP-L-Ara4N <-> H+ + Tetrahydrofolate + UDP-L-Ara4FN  (cytosol)

43. Udp-4-Deoxy-4-Formamido-L-Arabinose:Undecaprenyl-Phosphate 4-Deoxy-4-Formamido-L-Arabinosyltransferase (rxn07476_c), EC 2.4.2.-, 2.7.8.30
   H+ + Undecaprenylphosphate + UDP-L-Ara4FN <-> UDP + Undecaprenyl phosphate alpha-L-Ara4FN  (cytosol)

44. Undecaprenyl-Phosphate 4-Deoxy-4-Formamido-L-Arabinose Transferase (rxn26064_c), EC 2.4.2.53, 2.7.8.30
   H+ + UDP-L-Ara4FN + (2Z,6Z,10Z,14Z,18Z,22Z,26Z,30Z,34E,38E)-3,7,11,15,19,23,27,31,35,39,43-undecamethyltetratetraconta-2,6,10,14,18,22,26,30,34,38,42-undecaen-1-yl phosphate <-> UDP + Undecaprenyl phosphate alpha-L-Ara4FN  (cytosol)

45. acetyl-CoA:UDP-2-acetamido-3-amino-2,3-dideoxy-alpha-D-glucuronate 3-N-acetyltransferase (rxn40004_c), EC 2.3.1.201
   Acetyl-CoA + (2S,3S,4R,5R,6R)-5-(acetylamino)-4-ammonio-6-({[({[(2R,3S,4R,5R)-5-(2,4-dioxo-3,4-dihydropyrimidin-1(2H)-yl)-3,4-dihydroxytetrahydrofuran-2-yl]methoxy}phosphinato)oxy]phosphinato}oxy)-3-hydroxytetrahydro-2H-pyran-2-carboxylate -> CoA + H+ + UDP-2,3-diacetamido-2,3-dideoxy-alpha-D-glucuronate  (cytosol)

46. 2,3-diacetamido-2,3-dideoxy-alpha-D-glucuronate 2-epimerase (rxn16442_c), EC 5.1.3.23
   UDP-2,3-diacetamido-2,3-dideoxy-alpha-D-glucuronate <-> UDP-2,3-diacetamido-2,3-dideoxy-alpha-D-mannuronate  (cytosol)

47. Phosphoenolpyruvate:Udp-N-Acetyl-D-Glucosamine 1-Carboxyvinyl-Transferase (rxn00461_c), EC 2.5.1.7
   UDP-N-acetylglucosamine + Phosphoenolpyruvate -> Phosphate + UDP-N-acetylglucosamine enolpyruvate  (cytosol)

48. UDP-N-acetylmuramate:NADP+ oxidoreductase (rxn02284_c), EC 1.1.1.158, 1.3.1.98
   NAD + UDP-MurNAc <-> NADH + H+ + UDP-N-acetylglucosamine enolpyruvate  (cytosol)

49. UDP-N-acetylmuramate:NADP+ oxidoreductase (rxn02285_c), EC 1.1.1.158, 1.3.1.98
   NADP + UDP-MurNAc <-> NADPH + H+ + UDP-N-acetylglucosamine enolpyruvate  (cytosol)

50. Udp-N-Acetylglucosamine Hydro-Lyase (Inverting; Udp-2-Acetamido-2,6-Dideoxy-Beta-L-Arabino-Hexos-4-Ulose-Forming) (rxn16543_c), EC 4.2.1.115
   UDP-N-acetylglucosamine -> H2O + UDP-2-acetamido-2,6-dideoxy-beta-L-arabino-4-hexulose  (cytosol)

51. Udp-N-Acetylglucosamine C-6 Dehydratase (rxn23510_c), EC 4.2.1.135
   UDP-N-acetylglucosamine -> H2O + UDP-2-acetamido-4-dehydro-2,6-dideoxyglucose  (cytosol)

52. N-acetylglucosamine-1-phosphate uridyltransferase (rxn28025_c), EC 2.7.7.23
   UTP + 2-acetamido-2-deoxy-1-O-phosphonato-alpha-D-glucopyranose <-> PPi + UDP-N-acetylglucosamine  (cytosol)

53. Udp-N-Acetylglucosamine Diphosphorylase (rxn30068_c), EC 2.7.7.23
   UTP + N-Acetyl-D-glucosamine1-phosphate <-> PPi + UDP-N-acetylglucosamine  (cytosol)

54. Phosphoacetylglucosamine Mutase (rxn30177_c), EC 5.4.2.3
   N-Acetyl-D-glucosamine 6-phosphate <-> N-Acetyl-D-glucosamine1-phosphate  (cytosol)

55. Protein-N(pai)-phosphohistidine:sugar N(pai)-phosphotransferase (rxn06883_c), EC 2.7.1.69
   N-Acetyl-D-glucosamine + Protein N-pros-phosphohistidine <-> N-Acetyl-D-glucosamine 6-phosphate + Protein histidine  (cytosol)

56. N-Acetylmuramate 6-Phosphate Hydro-Lyase (N-Acetyl-D-Glucosamine 6-Phosphate Forming) (rxn08044_c), EC 4.2.1.126
   H2O + MurNAc 6-phosphate <-> D-Lactate + N-Acetyl-D-glucosamine 6-phosphate  (cytosol)

57. N-Acetylmuramate 6-Phosphate Hydro-Lyase (N-Acetyl-D-Glucosamine 6-Phosphate Forming) (rxn15745_c), EC 4.2.1.126
   H2O + 2-acetamido-3-O-[(1R)-1-carboxylatoethyl]-2-deoxy-6-O-phosphonato-beta-D-glucopyranose <-> D-Lactate + N-Acetyl-D-glucosamine 6-phosphate  (cytosol)

58. Protein-N(pai)-phosphohistidine:sugar N(pai)-phosphotransferase (rxn15535_c), EC 2.7.1.69
   N-Acetyl-beta-D-glucosamine + Protein N-pros-phosphohistidine <-> N-Acetyl-D-glucosamine 6-phosphate + Protein histidine  (cytosol)

59. N-Acetyl-D-glucosamine 1-phosphate 1,6-phosphomutase (rxn33502_c), EC 5.4.2.3
   N-Acetyl-D-glucosamine 6-phosphate <-> 2-acetamido-2-deoxy-1-O-phosphonato-alpha-D-glucopyranose  (cytosol)

60. Protein-N(pai)-phosphohistidine:sugar N(pai)-phosphotransferase (rxn06202_c), EC 2.7.1.69
   GLUM + Protein N-pros-phosphohistidine <-> D-Glucosamine phosphate + Protein histidine  (cytosol)

61. D-Glucosamine-6-Phosphate Aminohydrolase (Ketol Isomerizing) (rxn00552_c), EC 3.5.99.6
   H2O + D-Glucosamine phosphate <-> NH3 + D-fructose-6-phosphate  (cytosol)

62. Glucosamine-6-Phosphate Deaminase (rxn30021_c), EC 3.5.99.6
   H2O + D-Glucosamine phosphate <-> NH3 + D-fructose-6-phosphate  (cytosol)

63. Atp:D-Glucosamine 6-Phosphotransferase (rxn01439_c), EC 2.7.1.1, 2.7.1.8
   ATP + GLUM <-> ADP + H+ + D-Glucosamine phosphate  (cytosol)

64. Acetyl-CoA:D-glucosamine-6-phosphate N-acetyltransferase (rxn01483_c), EC 2.3.1.4
   Acetyl-CoA + D-Glucosamine phosphate -> CoA + H+ + N-Acetyl-D-glucosamine 6-phosphate  (cytosol)

65. D-Glucosamine 1-phosphate 1,6-phosphomutase (rxn01485_c), EC 5.4.2.10
   D-Glucosamine1-phosphate <-> D-Glucosamine phosphate  (cytosol)

66. D-Glucosamine-6-Phosphate Aminohydrolase (Ketol Isomerizing) (rxn15061_c), EC 3.5.99.6
   H2O + D-Glucosamine phosphate <-> NH3 + 6-O-phosphonato-beta-D-fructofuranose  (cytosol)

67. D-Glucosamine-6-Phosphate Aminohydrolase (Ketol Isomerizing) (rxn34560_c), EC 3.5.99.6
   H2O + D-Glucosamine phosphate <-> NH3 + 6-O-phosphonato-beta-D-fructofuranose  (cytosol)

68. ATP:D-glucosamine 6-phosphotransferase (rxn15284_c), EC 2.7.1.1
   ATP + beta-D-Glucosamine <-> ADP + H+ + D-Glucosamine phosphate  (cytosol)

69. Protein-N(pai)-phosphohistidine:sugar N(pai)-phosphotransferase (rxn15352_c), EC 2.7.1.69
   beta-D-Glucosamine + Protein N-pros-phosphohistidine <-> D-Glucosamine phosphate + Protein histidine  (cytosol)

70. Glucosamine-Phosphate N-Acetyltransferase (rxn19804_c), EC 2.3.1.4
   Acetyl-CoA + D-Glucosamine phosphate -> CoA + H+ + N-Acetyl-D-glucosamine 6-phosphate  (cytosol)

71. Glucosamine-Phosphate N-Acetyltransferase (rxn19806_c), EC 2.3.1.4
   Acetyl-CoA + D-Glucosamine phosphate -> CoA + H+ + N-Acetyl-D-glucosamine 6-phosphate  (cytosol)

72. Glucosamine-Phosphate N-Acetyltransferase (rxn19808_c), EC 2.3.1.4
   Acetyl-CoA + D-Glucosamine phosphate -> CoA + H+ + N-Acetyl-D-glucosamine 6-phosphate  (cytosol)

73. Atp:D-Glucosamine 6-Phosphotransferase (rxn31934_c), EC 2.7.1.1, 2.7.1.8
   ATP + GLUM <-> ADP + H+ + D-Glucosamine phosphate  (cytosol)

74. Atp:D-Glucosamine 6-Phosphotransferase (rxn31936_c), EC 2.7.1.1, 2.7.1.8
   ATP + GLUM <-> ADP + H+ + D-Glucosamine phosphate  (cytosol)

75. Phosphoglucosamine Mutase (rxn32446_c), EC 5.4.2.10
   D-Glucosamine phosphate <-> D-Glucosamine1-phosphate  (cytosol)

76. Acetyl-CoA:D-glucosamine-1-phosphate N-acetyltransferase (rxn03638_c), EC 2.3.1.157
   Acetyl-CoA + D-Glucosamine1-phosphate -> CoA + H+ + N-Acetyl-D-glucosamine1-phosphate  (cytosol)

77. Glucosamine-1-Phosphate N-Acetyltransferase (rxn30020_c), EC 2.3.1.157
   Acetyl-CoA + D-Glucosamine1-phosphate -> CoA + H+ + N-Acetyl-D-glucosamine1-phosphate  (cytosol)

78. Phosphoglucosamine Mutase (rxn32450_c), EC 5.4.2.10
   D-Glucosamine phosphate <-> D-Glucosamine1-phosphate  (cytosol)

79. Acetyl-CoA:D-glucosamine-1-phosphate N-acetyltransferase (rxn33581_c), EC 2.3.1.157
   Acetyl-CoA + D-Glucosamine1-phosphate -> CoA + H+ + 2-acetamido-2-deoxy-1-O-phosphonato-alpha-D-glucopyranose  (cytosol)

80. Acetyl-CoA:D-glucosamine-1-phosphate N-acetyltransferase (rxn33583_c), EC 2.3.1.157
   Acetyl-CoA + D-Glucosamine1-phosphate -> CoA + H+ + 2-acetamido-2-deoxy-1-O-phosphonato-alpha-D-glucopyranose  (cytosol)

81. Glucosamine-Phosphate N-Acetyltransferase (rxn33165_c), EC 2.3.1.4
   Acetyl-CoA + D-Glucosamine phosphate -> CoA + H+ + N-Acetyl-D-glucosamine 6-phosphate  (cytosol)

82. Glucosamine-Phosphate N-Acetyltransferase (rxn33205_c), EC 2.3.1.4
   Acetyl-CoA + D-Glucosamine phosphate -> CoA + H+ + N-Acetyl-D-glucosamine 6-phosphate  (cytosol)

83. Protein-N(pai)-phosphohistidine:sugar N(pai)-phosphotransferase (rxn14191_c), EC 2.7.1.69
   N-Acetylmuramate + Protein N-pros-phosphohistidine <-> Protein histidine + MurNAc 6-phosphate  (cytosol)

84. Protein-N(pai)-phosphohistidine:sugar N(pai)-phosphotransferase (rxn15746_c), EC 2.7.1.69
   N-Acetylmuramate + Protein N-pros-phosphohistidine <-> Protein histidine + 2-acetamido-3-O-[(1R)-1-carboxylatoethyl]-2-deoxy-6-O-phosphonato-beta-D-glucopyranose  (cytosol)

85. R08860 (rxn15825_c), EC 2.7.1.69
   L-Fucose + Protein N-pros-phosphohistidine <-> L-Fucose 1-phosphate + Protein histidine  (cytosol)

86. Acetyl-CoA:D-glucosamine N-acetyltransferase (rxn00895_c), EC 2.3.1.3
   Acetyl-CoA + GLUM -> CoA + H+ + N-Acetyl-D-glucosamine  (cytosol)

87. Glucosamine Acetyltransferase (rxn19801_c), EC 2.3.1.3
   Acetyl-CoA + GLUM -> CoA + H+ + N-Acetyl-D-glucosamine  (cytosol)

88. Udp-Glucose 4,6-Hydro-Lyase (Udp-4-Dehydro-6-Deoxy-D-Glucose-Forming) (rxn00215_c), EC 4.2.1.76
   UDP-glucose -> H2O + UDP-4-oxo-6-deoxy-D-glucose  (cytosol)

89. UDP-4-dehydro-6-deoxy-glucose 3,5-epimerase (rxn14370_c), EC 1.1.1.-, 5.1.3.-
   UDP-4-oxo-6-deoxy-D-glucose <-> UDP-4-keto-rhamnose  (cytosol)

90. UDP-L-rhamnose:NADP+ 4-oxidoreductase (rxn13972_c), EC 1.1.1.-
   NADPH + H+ + UDP-4-keto-rhamnose <-> NADP + UDP-L-rhamnose  (cytosol)

91. Udp-D-Galactose:Nad+ 6-Oxidoreductase (rxn00354_c), EC 1.1.1.-
   H2O + 2 NAD + UDP-galactose <-> 2 NADH + 3 H+ + UDPgalacturonate  (cytosol)

92. UTP:1-Phospho-alpha-D-galacturonate uridylyltransferase (rxn01909_c), EC 2.7.7.-
   PPi + UDPgalacturonate <-> UTP + D-Galacturonate 1-phosphate  (cytosol)

93. UTP:alpha-D-xylose-1-phosphate uridylyltransferase (rxn01074_c), EC 2.7.7.11
   UTP + alpha-D-Xylose 1-phosphate <-> PPi + UDP-xylose  (cytosol)

94. UDP-L-arabinose 4-epimerase (rxn01075_c), EC 5.1.3.5
   UDP-L-arabinose <-> UDP-xylose  (cytosol)

95. Udp-D-Xylose 4-Epimerase (rxn32569_c), EC 5.1.3.5
   UDP-L-arabinose <-> UDP-xylose  (cytosol)

96. Utp:Beta-L-Arabinose-1-Phosphate Uridylyltransferase (rxn06306_c), EC 2.7.7.64
   UTP + beta-L-Arabinose 1-phosphate <-> PPi + UDP-L-arabinose  (cytosol)

97. Utp:1-Phospho-Alpha-D-Galacturonate Uridylyltransferase (rxn32069_c), EC 2.7.7.-
   PPi + UDPgalacturonate <-> UTP + D-Galacturonate 1-phosphate  (cytosol)

98. Utp:1-Phospho-Alpha-D-Galacturonate Uridylyltransferase (rxn32071_c), EC 2.7.7.-
   PPi + UDPgalacturonate <-> UTP + D-Galacturonate 1-phosphate  (cytosol)

99. Utp:1-Phospho-Alpha-D-Galacturonate Uridylyltransferase (rxn32072_c), EC 2.7.7.-
   PPi + UDPgalacturonate <-> UTP + D-Galacturonate 1-phosphate  (cytosol)

100. Utp:1-Phospho-Alpha-D-Galacturonate Uridylyltransferase (rxn32078_c), EC 2.7.7.-
   PPi + UDPgalacturonate <-> UTP + D-Galacturonate 1-phosphate  (cytosol)

101. ATP:D-galacturonate 1-phosphotransferase (rxn01455_c), EC 2.7.1.44
   ATP + D-Galacturonate <-> ADP + H+ + D-Galacturonate 1-phosphate  (cytosol)

102. ATP:D-galacturonate 1-phosphotransferase (rxn15290_c), EC 2.7.1.44
   ATP + galacturonate <-> ADP + H+ + D-Galacturonate 1-phosphate  (cytosol)

103. Galacturonokinase (rxn33708_c), EC 2.7.1.44
   ATP + galacturonate <-> ADP + H+ + D-Galacturonate 1-phosphate  (cytosol)

104. Galacturonokinase (rxn33833_c), EC 2.7.1.44
   ATP + galacturonate <-> ADP + H+ + D-Galacturonate 1-phosphate  (cytosol)

105. Galacturonokinase (rxn33836_c), EC 2.7.1.44
   ATP + galacturonate <-> ADP + H+ + D-Galacturonate 1-phosphate  (cytosol)

106. Galacturonokinase (rxn33837_c), EC 2.7.1.44
   ATP + galacturonate <-> ADP + H+ + D-Galacturonate 1-phosphate  (cytosol)

107. UDP-D-galacturonate carboxy-lyase (rxn01910_c), EC 4.1.1.67
   H+ + UDPgalacturonate -> CO2 + UDP-L-arabinose  (cytosol)

108. Udp-D-Glucuronate Carboxy-Lyase (Udp-D-Apiose-Forming) (rxn01009_c), EC 4.1.1.-
   H+ + UDPglucuronate -> CO2 + UDP-apiose  (cytosol)

109. UDPglucuronate 5'-epimerase (rxn01010_c), EC 5.1.3.12
   UDPglucuronate <-> UDP-L-iduronate  (cytosol)

110. ATP:L-arabinose 1-phosphotransferase (rxn01287_c), EC 2.7.1.46
   ATP + L-Arabinose <-> ADP + H+ + beta-L-Arabinose 1-phosphate  (cytosol)

111. ATP:L-arabinose 1-phosphotransferase (rxn15234_c), EC 2.7.1.46
   ATP + beta-L-Arabinose <-> ADP + H+ + beta-L-Arabinose 1-phosphate  (cytosol)

112. ATP:L-arabinose 1-phosphotransferase (rxn15235_c), EC 2.7.1.46
   ATP + alpha-L-Arabinose <-> ADP + H+ + beta-L-Arabinose 1-phosphate  (cytosol)

113. CDPglucose 4,6-hydro-lyase (rxn01750_c), EC 4.2.1.45
   CDP-glucose -> H2O + CDP-4-dehydro-6-deoxy-D-glucose  (cytosol)

114. CDP-4-dehydro-3,6-dideoxy-D-glucose:NAD+ 3-oxydoreductase (rxn02432_c), EC 1.17.1.1
   H2O + NAD + CDP-4-dehydro-3,6-dideoxy-D-glucose <-> NADH + H+ + CDP-4-dehydro-6-deoxy-D-glucose  (cytosol)

115. CDP-4-dehydro-3,6-dideoxy-D-glucose:NADP+ 3-oxydoreductase (rxn02433_c), EC 1.17.1.1
   H2O + NADP + CDP-4-dehydro-3,6-dideoxy-D-glucose <-> NADPH + H+ + CDP-4-dehydro-6-deoxy-D-glucose  (cytosol)

116. Ctp:N-Glycoloylneuraminate Cytidylyltransferase (rxn02943_c), EC 2.7.7.43
   CTP + NeuNGc -> PPi + H+ + CMP-NeuNGc  (cytosol)

117. rxn02974 (rxn02974_c), EC 1.-.-.-, 1.1.1.342
   NADPH + H+ + CDP-4-dehydro-3,6-dideoxy-D-glucose <-> NADP + CDPparatose  (cytosol)

118. CDP-3,6-dideoxy-D-glucose 2-epimerase (rxn02975_c), EC 5.1.3.10
   CDPparatose <-> CDPtyvelose  (cytosol)

119. UDP-6-sulfo-6-deoxyglucose sulfohydrolase (rxn04027_c), EC 3.13.1.1
   UDP-glucose + Sulfite <-> H2O + UDP-6-sulfoquinovose  (cytosol)

120. Udpsulfoquinovose Synthase (rxn22637_c), EC 3.13.1.1
   UDP-glucose + Sulfite <-> H2O + UDP-6-sulfoquinovose  (cytosol)

121. RXN-1223 (rxn30780_c), EC 3.13.1.1
   UDP-glucose + Sulfite <-> H2O + UDP-6-sulfoquinovose  (cytosol)

122. rxn07473 (rxn07473_c), EC 1.1.1.305
   NAD + UDPglucuronate -> NADH + CO2 + UDP-L-Ara4O  (cytosol)

123. CDP-abequose:NADP+ 4-oxidoreductase (rxn13999_c), EC 1.1.1.-, 1.1.1.341, 4.2.1.-
   NADPH + H+ + CDP-4-dehydro-3,6-dideoxy-D-glucose <-> NADP + CDP-abequose  (cytosol)

124. CDP-4-dehydro-3,6-dideoxy-D-glucose 5-epimerase (rxn14203_c), EC 5.1.3.-, 5.1.3.M5
   CDP-4-dehydro-3,6-dideoxy-D-glucose <-> CDP-4-dehydro-3,6-dideoxy-D-glucose epimer  (cytosol)

125. CDP-ascarylose:NAD+ 4-oxidoreductase (rxn14262_c), EC 1.1.1.-
   NADH + H+ + CDP-4-dehydro-3,6-dideoxy-D-glucose epimer <-> NAD + CDP-ascarylose  (cytosol)

126. CDP-ascarylose:NADP+ 4-oxidoreductase (rxn14378_c), EC 1.1.1.-
   NADPH + H+ + CDP-4-dehydro-3,6-dideoxy-D-glucose epimer <-> NADP + CDP-ascarylose  (cytosol)

127. acetyl-CoA:UDP-4-amino-4,6-dideoxy-N-acetyl-beta-L-altrosamine 4-N-acetyltransferase (rxn16683_c), EC 2.3.1.-, 2.3.1.202
   Acetyl-CoA + UDP-2-acetamido-4-amino-2,4,6-trideoxy-beta-L-altrose -> CoA + H+ + UDP-2,4-bis(acetamido)-2,4,6-trideoxy-beta-L-altropyranose  (cytosol)

128. UDP-2,4-bis(acetamido)-2,4,6-trideoxy-beta-L-altropyranose hydrolase (rxn16675_c), EC 3.6.1.57
   H2O + UDP-2,4-bis(acetamido)-2,4,6-trideoxy-beta-L-altropyranose <-> UDP + 2,4-Bis(acetamido)-2,4,6-trideoxy-beta-L-altropyranose  (cytosol)

129. phosphoenolpyruvate:2,4-bis(acetylamino)-2,4,6-trideoxy-beta-L-altropyranose transferase (phosphate-hydrolysing, 2,7-acetylamino-transfering, 2-carboxy-2-oxoethyl-forming) (rxn16682_c), EC 2.5.1.97
   H2O + Phosphoenolpyruvate + 2,4-Bis(acetamido)-2,4,6-trideoxy-beta-L-altropyranose -> Phosphate + 5,7-Bis(acetylamino)-3,5,7,9-tetradeoxy-L-glycero-alpha-L-manno-2-nonulopyranosonic acid  (cytosol)

130. CTP:pseudaminate cytidylyltransferase (rxn16684_c), EC 2.7.7.81
   CTP + 5,7-Bis(acetylamino)-3,5,7,9-tetradeoxy-L-glycero-alpha-L-manno-2-nonulopyranosonic acid -> PPi + H+ + CMP-5,7-diacetamido-3,5,7,9-tetradeoxy-L-glycero-alpha-L-manno-non-2-ulopyranosonate  (cytosol)

131. UDP-D-glucose oxidoreductase (rxn31097_c), EC 4.2.1.76
   UDP-glucose -> H2O + UDP-4-oxo-6-deoxy-D-glucose  (cytosol)

132. Acetyl-Coa:Udp-4-Amino-4,6-Dideoxy-N-Acetyl-Alpha-D-Glucosamine N-Acetyltransferase (rxn40003_c), EC 2.3.1.203
   Acetyl-CoA + UDP-2-acetamido-4-amino-2,4,6-trideoxyglucose -> CoA + H+ + UDP-2,4-Diacetamido-2,4,6-trideoxy-alpha-D-glucopyranose  (cytosol)

133. UDP-N,N'-diacetylbacillosamine hydrolase (2-epimerising) (rxn40065_c), EC 3.2.1.184
   H2O + UDP-2,4-Diacetamido-2,4,6-trideoxy-alpha-D-glucopyranose <-> UDP + 2,4-Diacetamido-2,4,6-trideoxy-D-mannopyranose  (cytosol)

134. legionaminate synthase (rxn22647_c), EC 2.5.1.101
   H2O + Phosphoenolpyruvate + 2,4-Diacetamido-2,4,6-trideoxy-D-mannopyranose -> Phosphate + (6S)-5-acetamido-6-[(1R,2R)-1-acetamido-2-hydroxypropyl]-3,5-dideoxy-alpha-L-threo-hex-2-ulopyranosonate  (cytosol)

135. CMP-legionaminate synthase (rxn22648_c), EC 2.7.7.82
   CTP + (6S)-5-acetamido-6-[(1R,2R)-1-acetamido-2-hydroxypropyl]-3,5-dideoxy-alpha-L-threo-hex-2-ulopyranosonate -> PPi + H+ + CMP-N,N'-diacetyllegionaminate  (cytosol)

136. acetyl-CoA:GDP-4-amino-4,6-dideoxy-alpha-D-mannose N-acetyltransferase (rxn40293_c), EC 2.3.1.227
   Acetyl-CoA + 4-amino-4,6-dideoxy-D-mannose -> CoA + H+ + GDP-4-acetamido-4,6-dideoxy-alpha-D-mannose  (cytosol)